Metabolic pathways - Tessaracoccus lapidicaptus (part 7 of 7)
KEGG pathway tla01100
Organism: Tessaracoccus lapidicaptus (Prokaryotes > Bacteria > Actinomycetota > Tessaracoccus)
Projected from a reference pathway through KEGG orthologs, so not all of it need apply to this organism.

[Further reactions]
- Raffinose <=> Melibiose. Raffinose + H2O <=> Melibiose + D-Fructose (R02410, EC 3.2.1.26). Catalysed by beta-fructofuranosidase: bfrA_1, bfrA_2, bfrA_3.
- Melibiose <=> D-Glucose. Melibiose + H2O <=> D-Galactose + D-Glucose (R01101, EC 3.2.1.22). Catalysed by alpha-galactosidase: agaSK, rafA_1, rafA_2.
- Stachyose <=> D-Gal alpha 1->6D-Gal alpha 1->6D-Glucose. Stachyose + H2O <=> D-Gal alpha 1->6D-Gal alpha 1->6D-Glucose + D-Fructose (R03635, EC 3.2.1.26). Catalysed by beta-fructofuranosidase: bfrA_1, bfrA_2, bfrA_3.
- D-Gal alpha 1->6D-Gal alpha 1->6D-Glucose <=> D-Galactose. D-Gal alpha 1->6D-Gal alpha 1->6D-Glucose + H2O <=> D-Galactose + Melibiose (R05549, EC 3.2.1.22). Catalysed by alpha-galactosidase: agaSK, rafA_1, rafA_2.
- Raffinose <=> Stachyose. Stachyose + H2O <=> Raffinose + D-Galactose (R03634, EC 3.2.1.22). Catalysed by alpha-galactosidase: agaSK, rafA_1, rafA_2.
- sn-Glycerol 3-phosphate <=> Glycerol. sn-Glycerol 3-phosphate + H2O <=> Glycerol + Orthophosphate (R00841, EC 3.1.3.21). Catalysed by glycerol-1-phosphatase: TLA_TLA_00498, TLA_TLA_02242.
- sn-Glycerol 3-phosphate <=> Glycerone phosphate. sn-Glycerol 3-phosphate + NAD+ <=> Glycerone phosphate + NADH + H+ (R00842, EC 1.1.1.94). Catalysed by glycerol-3-phosphate dehydrogenase (NAD(P)+): gpsA (TLA_TLA_02118).
- sn-Glycerol 3-phosphate <=> Glycerone phosphate. sn-Glycerol 3-phosphate + NADP+ <=> Glycerone phosphate + NADPH + H+ (R00844, EC 1.1.1.94). Catalysed by glycerol-3-phosphate dehydrogenase (NAD(P)+): gpsA.
- sn-Glycerol 3-phosphate <=> Glycerol. ATP + Glycerol <=> ADP + sn-Glycerol 3-phosphate (R00847, EC 2.7.1.30). Catalysed by glycerol kinase: glpK_1 (TLA_TLA_01380), glpK_2 (TLA_TLA_01468).
- sn-Glycerol 3-phosphate <=> Glycerone phosphate. sn-Glycerol 3-phosphate + FAD <=> Glycerone phosphate + FADH2 (R00848, EC 1.1.5.3). Catalysed by glycerol-3-phosphate dehydrogenase: glpD2 (TLA_TLA_01639), glpA (TLA_TLA_01685); glycerol-3-phosphate dehydrogenase subunit B: glpB (TLA_TLA_01684); glycerol-3-phosphate dehydrogenase subunit C: glpC (TLA_TLA_01683).
- Acylglycerone phosphate <=> O-Alkylglycerone phosphate. Acylglycerone phosphate + Long-chain alcohol <=> O-Alkylglycerone phosphate + Long-chain acid anion (R04311, EC 2.5.1.26). Catalysed by alkyldihydroxyacetonephosphate synthase: TLA_TLA_01443.
- 1,2-Diacyl-sn-glycerol <=> Phosphatidate. ATP + 1,2-Diacyl-sn-glycerol <=> ADP + Phosphatidate (R02240, EC 2.7.1.107). Catalysed by diacylglycerol kinase (ATP): dagK_1 (TLA_TLA_00478), dagK_2 (TLA_TLA_01314).
- 1,2-Diacyl-sn-glycerol <=> 1,2-Diacyl-3-alpha-D-glucosyl-sn-glycerol. UDP-glucose + 1,2-Diacyl-sn-glycerol <=> UDP + 1,2-Diacyl-3-alpha-D-glucosyl-sn-glycerol (R10850, EC 2.4.1.337). Catalysed by 1,2-diacylglycerol 3-alpha-glucosyltransferase: TLA_TLA_00060, mgs (TLA_TLA_01828).
- N-Acetyl-D-glucosamine 6-phosphate <=> D-Glucosamine 6-phosphate. N-Acetyl-D-glucosamine 6-phosphate + H2O <=> D-Glucosamine 6-phosphate + Acetate (R02059, EC 3.5.1.25). Catalysed by N-acetylglucosamine-6-phosphate deacetylase: nagA (TLA_TLA_01046).
- N-Acetyl-D-glucosamine 6-phosphate <=> N-Acetyl-D-mannosamine 6-phosphate (R02087, EC 5.1.3.9). Catalysed by N-acylglucosamine-6-phosphate 2-epimerase: nanE_1 (TLA_TLA_02013), nanE_2 (TLA_TLA_02789).
- Lactosylceramide <=> Globotriaosylceramide. H2O + Globotriaosylceramide <=> D-Galactose + Lactosylceramide (R05961, EC 3.2.1.22). Catalysed by alpha-galactosidase: agaSK, rafA_1, rafA_2.
- Ethanolamine <=> Acetaldehyde. Ethanolamine <=> Acetaldehyde + Ammonia (R00749, EC 4.3.1.7). Catalysed by ethanolamine ammonia-lyase large subunit: eutB (TLA_TLA_02779); ethanolamine ammonia-lyase small subunit: eutC (TLA_TLA_02778); ethanolamine utilization protein EutA: TLA_TLA_02780.
- CDP-diacylglycerol <=> Phosphatidylglycerophosphate. CDP-diacylglycerol + sn-Glycerol 3-phosphate <=> CMP + Phosphatidylglycerophosphate (R01801, EC 2.7.8.5). Catalysed by CDP-diacylglycerol---glycerol-3-phosphate 3-phosphatidyltransferase: pgsA2 (TLA_TLA_00394).
- CDP-diacylglycerol + Phosphatidylglycerol <=> Cardiolipin. Phosphatidylglycerol + CDP-diacylglycerol <=> Cardiolipin + CMP (R02030, EC 2.7.8.41). Catalysed by cardiolipin synthase (CMP-forming): pgsA1 (TLA_TLA_00104).
- Cardiolipin <=> Phosphatidylglycerol. 2 Phosphatidylglycerol <=> Cardiolipin + Glycerol (R07390, EC 2.7.8.-). Catalysed by cardiolipin synthase A/B: cls (TLA_TLA_00837).
- D-Glucose 6-phosphate <=> D-Glucose. ATP + D-Glucose <=> ADP + D-Glucose 6-phosphate (R00299, EC 2.7.1.2). Catalysed by glucokinase: nagK, nanK.
- D-Glucose 6-phosphate <=> D-Fructose 6-phosphate (R00771, EC 5.3.1.9). Catalysed by glucose-6-phosphate isomerase: pgi.
- Lactosylceramide <=> Glucosylceramide. Lactosylceramide + H2O <=> Glucosylceramide + D-Galactose (R03355, EC 3.2.1.23). Catalysed by beta-galactosidase: lacZ, cbgA.
- Glutathione <=> Cys-Gly. Glutathione + H2O <=> Cys-Gly + L-Glutamate (R00494, EC 3.4.19.13). Catalysed by gamma-glutamyltranspeptidase / glutathione hydrolase: ywrD (TLA_TLA_01985).
- Cys-Gly <=> Glycine + L-Cysteine. Cys-Gly + H2O <=> L-Cysteine + Glycine (R00899, EC 3.4.11.1, 3.4.11.2). Catalysed by leucyl aminopeptidase: pepA (TLA_TLA_02538); aminopeptidase N: pepN_1 (TLA_TLA_00703), pepN_2 (TLA_TLA_02294).
- Glutathione <=> (5-L-Glutamyl)-L-amino acid. Glutathione + L-Amino acid <=> Cys-Gly + (5-L-Glutamyl)-L-amino acid (R01262, EC 2.3.2.2). Catalysed by gamma-glutamyltranspeptidase / glutathione hydrolase: ywrD.
- R-S-Glutathione <=> R-S-Cysteinylglycine. R-S-Glutathione + H2O <=> R-S-Cysteinylglycine + L-Glutamate (R03916, EC 2.3.2.2). Catalysed by gamma-glutamyltranspeptidase / glutathione hydrolase: ywrD.
- R-S-Cysteinylglycine <=> S-Substituted L-cysteine. R-S-Cysteinylglycine + H2O <=> S-Substituted L-cysteine + Glycine (R04951, EC 3.4.11.1, 3.4.11.2). Catalysed by leucyl aminopeptidase: pepA; aminopeptidase N: pepN_1, pepN_2.
- Glutathione disulfide <=> Glutathione. Hydrogen peroxide + 2 Glutathione <=> Glutathione disulfide + 2 H2O (R00274, EC 1.11.1.9). Catalysed by glutathione peroxidase: gpx1 (TLA_TLA_01993).
- L-Fucose <=> L-Fuculose (R03163, EC 5.3.1.25, 5.3.1.3). Catalysed by L-fucose/D-arabinose isomerase: fucI (TLA_TLA_01132).
- L-Fucose <=> L-Fucono-1,5-lactone. L-Fucose + NAD+ <=> L-Fucono-1,5-lactone + NADH + H+ (R08926, EC 1.1.1.122). Catalysed by D-threo-aldose 1-dehydrogenase: pld1.
- Nitroalkane <=> Nitrite. Ethylnitronate + Oxygen + Reduced FMN <=> Acetaldehyde + Nitrite + FMN + H2O (R00025, EC 1.13.12.16). Catalysed by nitronate monooxygenase: TLA_TLA_02302.
- L-Asparagine <=> L-Aspartate. ATP + L-Aspartate + L-Glutamine + H2O <=> AMP + Diphosphate + L-Asparagine + L-Glutamate (R00578, EC 6.3.5.4). Catalysed by asparagine synthase (glutamine-hydrolysing): asnB (TLA_TLA_01818).
- ITP <=> IMP. ITP + H2O <=> IMP + Diphosphate (R00720, EC 3.6.1.66). Catalysed by XTP/dITP diphosphohydrolase: TLA_TLA_00763.
- ITP <=> IDP. ATP + IDP <=> ADP + ITP (R00722, EC 2.7.4.6). Catalysed by nucleoside-diphosphate kinase: ndkA.
- Ethanol <=> Acetaldehyde. Ethanol + NADP+ <=> Acetaldehyde + NADPH + H+ (R00746, EC 1.1.1.2). Catalysed by alcohol dehydrogenase (NADP+): adhC (TLA_TLA_01744).
- Mannitol <=> D-Fructose. Mannitol + NAD+ <=> D-Fructose + NADH + H+ (R00868, EC 1.1.1.67). Catalysed by mannitol 2-dehydrogenase: por (TLA_TLA_01117).
- D-Sorbitol <=> D-Fructose. D-Sorbitol + NAD+ <=> D-Fructose + NADH + H+ (R00875, EC 1.1.1.14). Catalysed by L-iditol 2-dehydrogenase: TLA_TLA_00469, gutB.
- Dolichyl phosphate D-mannose <=> GDP-mannose + Dolichyl phosphate. GDP-mannose + Dolichyl phosphate <=> GDP + Dolichyl phosphate D-mannose (R01009, EC 2.4.1.83). Catalysed by dolichol-phosphate mannosyltransferase: ppm1 (TLA_TLA_00123).
- D-Ribose <=> D-Ribose 5-phosphate. ATP + D-Ribose <=> ADP + D-Ribose 5-phosphate (R01051, EC 2.7.1.15). Catalysed by ribokinase: rbsK_rbiA (TLA_TLA_01389).
- Butanal <=> Butanoyl-CoA. Butanal + CoA + NAD+ <=> Butanoyl-CoA + NADH + H+ (R01172, EC 1.2.1.10). Catalysed by acetaldehyde dehydrogenase (acetylating): adhE.
- O-Acetyl-L-homoserine <=> L-Homocysteine. O-Acetyl-L-homoserine + Hydrogen sulfide <=> L-Homocysteine + Acetate (R01287, EC 2.5.1.49). Catalysed by O-acetylhomoserine (thiol)-lyase: mgl.
- 1,4-beta-D-Xylan <=> D-Xylose. D-Xylose + 1,4-beta-D-Xylan <=> 1,4-beta-D-Xylan + H2O (R01433, EC 3.2.1.37). Catalysed by xylan 1,4-beta-xylosidase: TLA_TLA_01797, TLA_TLA_02043.
- D-Xylose <=> D-Xylulose (R01432, EC 5.3.1.5). Catalysed by xylose isomerase: xylA_3, xylA_4.
- D-Xylose <=> Xylitol. Xylitol + Oxygen <=> D-Xylose + Hydrogen peroxide (R07152, EC 1.1.3.41). Catalysed by alditol oxidase: xyoA (TLA_TLA_00684).
- Cob(I)alamin <=> Cobamide coenzyme. ATP + Cob(I)alamin <=> Triphosphate + Cobamide coenzyme (R01492, EC 2.5.1.154, 2.5.1.17). Catalysed by cob(I)alamin adenosyltransferase: TLA_TLA_00269; ethanolamine utilization cobalamin adenosyltransferase: TLA_TLA_02773; cob(I)alamin adenosyltransferase: btuR_1, btuR_2.
- Deoxycytidine <=> dCMP. dCMP + H2O <=> Deoxycytidine + Orthophosphate (R01664, EC 3.1.3.5). Catalysed by 5'-nucleotidase: yhcR; 5'-nucleotidase: nagD.
- Pyridoxal <=> Pyridoxamine. Pyridoxamine + H2O + Oxygen <=> Pyridoxal + Ammonia + Hydrogen peroxide (R01710, EC 1.4.3.5). Catalysed by pyridoxamine 5'-phosphate oxidase: pdxH.
- Pyridoxal <=> Pyridoxine. Pyridoxine + Oxygen <=> Pyridoxal + Hydrogen peroxide (R01711, EC 1.4.3.5). Catalysed by pyridoxamine 5'-phosphate oxidase: pdxH.
- (R)-S-Lactoylglutathione <=> (R)-Lactate. (R)-S-Lactoylglutathione + H2O <=> Glutathione + (R)-Lactate (R01736, EC 3.1.2.6). Catalysed by hydroxyacylglutathione hydrolase: gloC_1 (TLA_TLA_00196).
- O-Acetyl-L-homoserine <=> L-Homoserine. Acetyl-CoA + L-Homoserine <=> CoA + O-Acetyl-L-homoserine (R01776, EC 2.3.1.31). Catalysed by homoserine O-acetyltransferase/O-succinyltransferase: metX.
- O-Acetyl-L-homoserine <=> L-Homocysteine. O-Acetyl-L-homoserine + Thiosulfate + Thioredoxin + H+ <=> L-Homocysteine + Sulfite + Thioredoxin disulfide + Acetate (R02026). Catalysed by cystathionine gamma-synthase: metB; O-acetylhomoserine (thiol)-lyase: mgl.
- N-Methylhistamine <=> Methylimidazole acetaldehyde. N-Methylhistamine + H2O + Oxygen <=> Methylimidazole acetaldehyde + Ammonia + Hydrogen peroxide (R04674, EC 1.4.3.4). Catalysed by monoamine oxidase: aofH.
- Mannitol <=> D-Mannitol 1-phosphate. D-Mannitol 1-phosphate + H2O <=> Mannitol + Orthophosphate (R02167, EC 3.1.3.22). Catalysed by mannitol-1-/sugar-/sorbitol-6-phosphatase: yfbT_2 (TLA_TLA_01870).
- Nicotinamide-beta-riboside <=> Nicotinamide. Nicotinamide-beta-riboside + Orthophosphate <=> Nicotinamide + alpha-D-Ribose 1-phosphate (R02294, EC 2.4.2.1). Catalysed by purine-nucleoside phosphorylase: punA; purine-nucleoside phosphorylase: deoD.
- Nicotinamide-beta-riboside <=> Nicotinamide D-ribonucleotide. Nicotinamide D-ribonucleotide + H2O <=> Nicotinamide-beta-riboside + Orthophosphate (R02323, EC 3.1.3.5). Catalysed by 5'-nucleotidase: yhcR; 5'-nucleotidase: nagD.
- Nicotinamide D-ribonucleotide <=> NAD+. NAD+ + H2O <=> AMP + Nicotinamide D-ribonucleotide (R00103, EC 3.6.1.22). Catalysed by NAD+ diphosphatase: nudC_1.
- Nicotinamide D-ribonucleotide <=> NAD+. ATP + Nicotinamide D-ribonucleotide <=> Diphosphate + NAD+ (R00137, EC 2.7.7.18). Catalysed by nicotinate-nucleotide adenylyltransferase: nadD.
- Nicotinamide D-ribonucleotide <=> Nicotinate D-ribonucleotide. Nicotinamide D-ribonucleotide + H2O <=> Nicotinate D-ribonucleotide + Ammonia (R02322, EC 3.5.1.42). Catalysed by nicotinamide-nucleotide amidase: pncC (TLA_TLA_00393).
- L-Rhamnose <=> L-Rhamnulose (R02437, EC 5.3.1.14). Catalysed by L-rhamnose isomerase / sugar isomerase: xylA_1 (TLA_TLA_00976).
- L-Rhamnulose <=> L-Rhamnulose 1-phosphate. ATP + L-Rhamnulose <=> ADP + L-Rhamnulose 1-phosphate (R03014, EC 2.7.1.5). Catalysed by rhamnulokinase: rhaB_1, rhaB_2.
- Deoxycytidine <=> Deoxyuridine. Deoxycytidine + H2O <=> Deoxyuridine + Ammonia (R02485, EC 3.5.4.5). Catalysed by cytidine deaminase: cdd.
- Deoxyuridine <=> dUMP. ATP + Deoxyuridine <=> ADP + dUMP (R02099, EC 2.7.1.21). Catalysed by thymidine kinase: tdk.
- Deoxyuridine <=> dUMP. dUMP + H2O <=> Deoxyuridine + Orthophosphate (R02102, EC 3.1.3.5). Catalysed by 5'-nucleotidase: yhcR; 5'-nucleotidase: nagD.
- Deoxyuridine <=> Uracil. Deoxyuridine + Orthophosphate <=> Uracil + 2-Deoxy-D-ribose 1-phosphate (R02484, EC 2.4.2.4, 2.4.2.1). Catalysed by thymidine phosphorylase: deoA; purine-nucleoside phosphorylase: punA; purine-nucleoside phosphorylase: deoD.
- Mannitol <=> D-Mannitol 1-phosphate. Protein N(pi)-phospho-L-histidine + Mannitol <=> Protein histidine + D-Mannitol 1-phosphate (R02704, EC 2.7.1.197). Catalysed by mannitol PTS system EIICBA or EIICB component: mtlA (TLA_TLA_00470).
- beta-D-Fructose 6-phosphate <=> alpha-D-Glucose 6-phosphate. alpha-D-Glucose 6-phosphate <=> beta-D-Fructose 6-phosphate (R02740, EC 5.3.1.9). Catalysed by glucose-6-phosphate isomerase: pgi.
- 2-Deoxy-D-ribose 5-phosphate <=> D-Glyceraldehyde 3-phosphate. 2-Deoxy-D-ribose 5-phosphate <=> D-Glyceraldehyde 3-phosphate + Acetaldehyde (R01066, EC 4.1.2.4). Catalysed by deoxyribose-phosphate aldolase: deoC (TLA_TLA_01249).
- 2-Deoxy-D-ribose 5-phosphate <=> Deoxyribose. 2-Deoxy-D-ribose 5-phosphate + ADP <=> Deoxyribose + ATP (R02750, EC 2.7.1.15). Catalysed by ribokinase: rbsK_rbiA.
- 3-Oxoacyl-[acyl-carrier protein] <=> (3R)-3-Hydroxyacyl-[acyl-carrier protein]. (3R)-3-Hydroxyacyl-[acyl-carrier protein] + NADP+ <=> 3-Oxoacyl-[acyl-carrier protein] + NADPH + H+ (R02767, EC 1.1.1.100). Catalysed by 3-oxoacyl-[acyl-carrier protein] reductase: fabG_3, fabG_4, fabG1.
- UDP-N-acetylmuramoyl-L-alanine <=> UDP-N-acetylmuramoyl-L-alanyl-D-glutamate. ATP + UDP-N-acetylmuramoyl-L-alanine + D-Glutamate <=> ADP + Orthophosphate + UDP-N-acetylmuramoyl-L-alanyl-D-glutamate (R02783, EC 6.3.2.9). Catalysed by UDP-N-acetylmuramoylalanine--D-glutamate ligase: murD (TLA_TLA_02606).
- UDP-N-acetylmuramoyl-L-alanyl-gamma-D-glutamyl-L-lysine <=> UDPMurNAc(oyl-L-Ala-D-gamma-Glu-L-Lys-D-Ala-D-Ala). ATP + UDP-N-acetylmuramoyl-L-alanyl-gamma-D-glutamyl-L-lysine + D-Alanyl-D-alanine <=> ADP + Orthophosphate + UDPMurNAc(oyl-L-Ala-D-gamma-Glu-L-Lys-D-Ala-D-Ala) (R04573, EC 6.3.2.10). Catalysed by UDP-N-acetylmuramoyl-tripeptide--D-alanyl-D-alanine ligase: murF_1, murF_2.
- UDPMurNAc(oyl-L-Ala-D-gamma-Glu-L-Lys-D-Ala-D-Ala) <=> MurAc(oyl-L-Ala-D-gamma-Glu-L-Lys-D-Ala-D-Ala)-diphospho-undecaprenol. UDPMurNAc(oyl-L-Ala-D-gamma-Glu-L-Lys-D-Ala-D-Ala) + di-trans,poly-cis-Undecaprenyl phosphate <=> UMP + MurAc(oyl-L-Ala-D-gamma-Glu-L-Lys-D-Ala-D-Ala)-diphospho-undecaprenol (R05629, EC 2.7.8.13). Catalysed by phospho-N-acetylmuramoyl-pentapeptide-transferase: mraY.
- MurAc(oyl-L-Ala-D-gamma-Glu-L-Lys-D-Ala-D-Ala)-diphospho-undecaprenol <=> Undecaprenyl-diphospho-N-acetylmuramoyl-(N-acetylglucosamine)-L-alanyl-gamma-D-glutamyl-L-lysyl-D-alanyl-D-alanine. MurAc(oyl-L-Ala-D-gamma-Glu-L-Lys-D-Ala-D-Ala)-diphospho-undecaprenol + UDP-N-acetyl-alpha-D-glucosamine <=> Undecaprenyl-diphospho-N-acetylmuramoyl-(N-acetylglucosamine)-L-alanyl-gamma-D-glutamyl-L-lysyl-D-alanyl-D-alanine + UDP (R05662, EC 2.4.1.227). Catalysed by UDP-N-acetylglucosamine--N-acetylmuramyl-(pentapeptide) pyrophosphoryl-undecaprenol N-acetylglucosamine transferase: murG.
- XTP <=> Xanthosine 5'-phosphate. XTP + H2O <=> Xanthosine 5'-phosphate + Diphosphate (R02720, EC 3.6.1.66). Catalysed by XTP/dITP diphosphohydrolase: TLA_TLA_00763.
- 5-Hydroxyindoleacetaldehyde <=> Serotonin. Serotonin + H2O + Oxygen <=> 5-Hydroxyindoleacetaldehyde + Ammonia + Hydrogen peroxide (R02908, EC 1.4.3.4). Catalysed by monoamine oxidase: aofH.
- Pantetheine <=> Pantetheine 4'-phosphate. ATP + Pantetheine <=> ADP + Pantetheine 4'-phosphate (R02971, EC 2.7.1.33). Catalysed by type I pantothenate kinase: coaA.
- 3-Mercaptolactate <=> Mercaptopyruvate. 3-Mercaptolactate + NAD+ <=> Mercaptopyruvate + NADH + H+ (R03104, EC 1.1.1.27). Catalysed by L-lactate dehydrogenase: ldh2.
- UDP-N-acetylmuramoyl-L-alanine <=> UDP-N-acetylmuramate. ATP + UDP-N-acetylmuramate + L-Alanine <=> ADP + Orthophosphate + UDP-N-acetylmuramoyl-L-alanine (R03193, EC 6.3.2.8). Catalysed by UDP-N-acetylmuramate--alanine ligase: murC (TLA_TLA_02609).
- O-Acetyl-L-homoserine <=> L-Cystathionine. O-Acetyl-L-homoserine + L-Cysteine <=> L-Cystathionine + Acetate (R03217, EC 2.5.1.48). Catalysed by cystathionine gamma-synthase: metB.
- Carbamate <=> Carbamoyl phosphate. ATP + Carbamate <=> ADP + Carbamoyl phosphate (R01395, EC 2.7.2.2, 6.3.5.5). Catalysed by carbamate kinase: arcC1; carbamoyl-phosphate synthase large subunit: carB_1, carB_2; carbamoyl-phosphate synthase small subunit: carA_1, carA_2.
- D-Allose 6-phosphate <=> D-Allulose 6-phosphate (R09030, EC 5.3.1.6). Catalysed by ribose 5-phosphate isomerase B: rpiB, derI1.
- L-Selenocysteine <=> L-Alanine + Hydrogen selenide. L-Selenocysteine + Reduced acceptor <=> Hydrogen selenide + L-Alanine + Acceptor (R03599, EC 4.4.1.16). Catalysed by cysteine desulfurase / selenocysteine lyase: sufS (TLA_TLA_02676).
- Glutaminyl-tRNA <=> L-Glutamine. ATP + L-Glutamine + tRNA(Gln) <=> AMP + Diphosphate + Glutaminyl-tRNA (R03652, EC 6.1.1.18). Catalysed by glutaminyl-tRNA synthetase: glnS (TLA_TLA_02430).
- Aminoacetone <=> Methylglyoxal. Aminoacetone + H2O + Oxygen <=> Methylglyoxal + Ammonia + Hydrogen peroxide (R02529, EC 1.4.3.4). Catalysed by monoamine oxidase: aofH.
- Phylloquinone <=> Phylloquinol. Phylloquinone + NADH + H+ <=> Phylloquinol + NAD+ (R03816, EC 1.6.5.2). Catalysed by NAD(P)H dehydrogenase (quinone): qorB.
- Glutaminyl-tRNA <=> L-Glutamyl-tRNA(Gln). Glutaminyl-tRNA + L-Glutamate + Orthophosphate + ADP <=> L-Glutamyl-tRNA(Gln) + L-Glutamine + ATP + H2O (R03905, EC 6.3.5.7). Catalysed by aspartyl-tRNA(Asn)/glutamyl-tRNA(Gln) amidotransferase subunit A: gatA_1 (TLA_TLA_00243); aspartyl-tRNA(Asn)/glutamyl-tRNA(Gln) amidotransferase subunit B: gatB (TLA_TLA_00242); aspartyl-tRNA(Asn)/glutamyl-tRNA(Gln) amidotransferase subunit C: gatC (TLA_TLA_00244).
- alpha-D-Galactosyl-(1->4)-beta-D-galactosyl-(1->4)-beta-D-glucosyl-(1<->1)-ceramide <=> Lactosylceramide. alpha-D-Galactosyl-(1->4)-beta-D-galactosyl-(1->4)-beta-D-glucosyl-(1<->1)-ceramide + H2O <=> D-Galactose + Lactosylceramide (R03618, EC 3.2.1.22). Catalysed by alpha-galactosidase: agaSK, rafA_1, rafA_2.
- GM3 <=> Lactosylceramide. Lactosylceramide + N-Acetylneuraminate <=> GM3 + H2O (R03491, EC 3.2.1.18). Catalysed by sialidase-1: nedA.
- Phenylpropanoate <=> trans-Cinnamate. Phenylpropanoate + NAD+ <=> trans-Cinnamate + NADH + H+ (R02252, EC 1.3.1.31). Catalysed by 2-enoate reductase: fldZ (TLA_TLA_00374).
- Phenylpropanoate <=> cis-3-(Carboxy-ethyl)-3,5-cyclo-hexadiene-1,2-diol. Phenylpropanoate + Oxygen + NADH + H+ <=> cis-3-(Carboxy-ethyl)-3,5-cyclo-hexadiene-1,2-diol + NAD+ (R06782, EC 1.14.12.19). Catalysed by 3-phenylpropionate/trans-cinnamate dioxygenase ferredoxin component: hcaC.
- 5-Hydroxykynurenamine <=> 4,6-Dihydroxyquinoline. 5-Hydroxykynurenamine + H2O + Oxygen <=> 4,6-Dihydroxyquinoline + Ammonia + Hydrogen peroxide + H2O (R04908, EC 1.4.3.4). Catalysed by monoamine oxidase: aofH.
- L-Selenocysteine <=> L-Selenocystathionine. O-Phosphorylhomoserine + L-Selenocysteine <=> L-Selenocystathionine + Orthophosphate (R04944, EC 2.5.1.48). Catalysed by cystathionine gamma-synthase: metB.
- L-Selenocystathionine <=> Selenohomocysteine. L-Selenocystathionine + H2O <=> Selenohomocysteine + Ammonia + Pyruvate (R04941, EC 4.4.1.13). Catalysed by cysteine-S-conjugate beta-lyase: TLA_TLA_01253.
- Selenohomocysteine <=> L-Selenomethionine. Selenohomocysteine + 5-Methyltetrahydropteroyltri-L-glutamate <=> L-Selenomethionine + Tetrahydropteroyltri-L-glutamate (R09365, EC 2.1.1.13). Catalysed by 5-methyltetrahydrofolate--homocysteine methyltransferase: metH.
- L-Selenomethionine <=> Selenomethionyl-tRNA(Met). ATP + L-Selenomethionine + tRNA(Met) <=> AMP + Diphosphate + Selenomethionyl-tRNA(Met) (R04773, EC 6.1.1.10). Catalysed by methionyl-tRNA synthetase: metG (TLA_TLA_00807).
- L-Selenocysteine <=> L-Selenocystathionine. O-Succinyl-L-homoserine + L-Selenocysteine <=> L-Selenocystathionine + Succinate (R04946, EC 2.5.1.48). Catalysed by cystathionine gamma-synthase: metB.
- 4-Chlorocatechol <=> 5-Chloro-2-hydroxymuconic semialdehyde. 4-Chlorocatechol + Oxygen <=> 5-Chloro-2-hydroxymuconic semialdehyde (R05406, EC 1.13.11.2). Catalysed by catechol 2,3-dioxygenase: catE.
- Cobalt-precorrin 3 <=> Cobalt-precorrin 4. Cobalt-precorrin 3 + S-Adenosyl-L-methionine <=> Cobalt-precorrin 4 + S-Adenosyl-L-homocysteine (R05809, EC 2.1.1.131). Catalysed by precorrin-2 C20-methyltransferase / precorrin-3B C17-methyltransferase: cobIJ; cobalt-precorrin 5A hydrolase / cobalt-factor III methyltransferase / precorrin-3B C17-methyltransferase: cbiH.
- D-Sorbitol <=> Sorbitol 6-phosphate. Protein N(pi)-phospho-L-histidine + D-Sorbitol <=> Protein histidine + Sorbitol 6-phosphate (R05820, EC 2.7.1.198). Catalysed by glucitol/sorbitol PTS system EIIA component: srlB (TLA_TLA_02123); glucitol/sorbitol PTS system EIIB component: srlE (TLA_TLA_02122); glucitol/sorbitol PTS system EIIC component: srlA (TLA_TLA_02121).
- Sorbitol 6-phosphate <=> Sorbose 1-phosphate. Sorbitol 6-phosphate + NADP+ <=> Sorbose 1-phosphate + NADPH + H+ (R03234, EC 1.1.1.-). Catalysed by L-sorbose 1-phosphate reductase: tdh_2 (TLA_TLA_01885).
- Sorbitol 6-phosphate <=> D-Fructose 6-phosphate. Sorbitol 6-phosphate + NAD+ <=> D-Fructose 6-phosphate + NADH + H+ (R07133, EC 1.1.1.140). Catalysed by sorbitol-6-phosphate 2-dehydrogenase: srlD (TLA_TLA_01101).
- L-Allothreonine <=> Glycine. L-Allothreonine <=> Glycine + Acetaldehyde (R06171, EC 4.1.2.48). Catalysed by threonine aldolase: ltaA.
- (R)-Lipoate <=> Lipoyl-AMP. ATP + (R)-Lipoate <=> Diphosphate + Lipoyl-AMP (R07770, EC 6.3.1.20). Catalysed by lipoate---protein ligase: lipM.
- 1D-chiro-Inositol <=> 1-Keto-D-chiro-inositol. 1D-chiro-Inositol + NAD+ <=> 1-Keto-D-chiro-inositol + NADH + H+ (R09951, EC 1.1.1.369). Catalysed by myo-inositol 2-dehydrogenase / D-chiro-inositol 1-dehydrogenase: iolG_1, iolG_2, idhA, iolG_3.
- Linamarin <=> Acetone cyanohydrin. Linamarin + H2O <=> Acetone cyanohydrin + beta-D-Glucose (R10040, EC 3.2.1.21). Catalysed by beta-glucosidase: bglB_1, bglB_2, bglB_3, TLA_TLA_01097, TLA_TLA_01175, apy, xyl3A; beta-glucosidase: bglB_5.
- (S)-2-Aminobutanoate <=> 2-Oxobutanoate. (S)-2-Aminobutanoate + 2-Oxoglutarate <=> 2-Oxobutanoate + L-Glutamate (R10991, EC 2.6.1.42). Catalysed by branched-chain amino acid aminotransferase: ilvE.
- gamma-L-Glutamyl-L-2-aminobutyrate <=> Ophthalmate. ATP + gamma-L-Glutamyl-L-2-aminobutyrate + Glycine <=> ADP + Orthophosphate + Ophthalmate (R10994, EC 6.3.2.3). Catalysed by glutathione synthase: gshB.
- (R)-Lipoate <=> Enzyme N6-(lipoyl)lysine. ATP + (R)-Lipoate + [Lipoyl-carrier protein]-L-lysine <=> Protein N6-(lipoyl)lysine + AMP + Diphosphate (R11143, EC 6.3.1.20). Catalysed by lipoate---protein ligase: lipM.
- Isomaltose <=> D-Glucose. Isomaltose + H2O <=> alpha-D-Glucose + D-Glucose (R01718, EC 3.2.1.10). Catalysed by oligo-1,6-glucosidase: malL_1, malL_3.
- (R)-Lipoate <=> Lipoylprotein. ATP + (R)-Lipoate + Glycine cleavage system H <=> Lipoylprotein + AMP + Diphosphate (R12433, EC 6.3.1.20). Catalysed by lipoate---protein ligase: lipM.
- Dihydrolipoate <=> Dihydrolipoyl-AMP. ATP + Dihydrolipoate <=> Dihydrolipoyl-AMP + Diphosphate (R12434). Catalysed by lipoate---protein ligase: lipM.
- Daidzin <=> Daidzein. Daidzin + H2O <=> Daidzein + beta-D-Glucose (R13051, EC 3.2.1.21). Catalysed by beta-glucosidase: bglB_1, bglB_2, bglB_3, TLA_TLA_01097, TLA_TLA_01175, apy, xyl3A; beta-glucosidase: bglB_5.
- Acyl-[acyl-carrier protein] + Malonyl-[acyl-carrier protein] <=> 3-Oxoacyl-[acyl-carrier protein] + CO2 + Acyl-carrier protein (R02768, EC 2.3.1.179). Catalysed by 3-oxoacyl-[acyl-carrier-protein] synthase II: kasA.

[Other genes on the map]
- atpB (TLA_TLA_00278): ATP synthase subunit a [K02108]
- atpF (TLA_TLA_00276): ATP synthase subunit b [K02109]
- atpE (TLA_TLA_00277): ATP synthase subunit c [K02110]
- atpA (TLA_TLA_00274): ATP synthase subunit alpha [K02111; EC 7.1.2.2, 7.2.2.1]
- atpD (TLA_TLA_00272): ATP synthase subunit beta [K02112; EC 7.1.2.2, 7.2.2.1]
- atpFH (TLA_TLA_00275): ATP synthase subunit b-delta [K02113]
- atpC (TLA_TLA_00271): ATP synthase epsilon chain [K02114]
- atpG (TLA_TLA_00273): ATP synthase gamma chain [K02115]
- ctaD (TLA_TLA_02547): putative cytochrome c oxidase subunit 1 [K02274; EC 7.1.1.9]
- ctaC (TLA_TLA_02546): Cytochrome c oxidase subunit 2 [K02275; EC 7.1.1.9]
- ctaE (TLA_TLA_02555): putative cytochrome c oxidase subunit 3 [K02276; EC 7.1.1.9]
- fucU_1 (TLA_TLA_01129): L-fucose mutarotase [K02431; EC 5.1.3.29]
- fucU_2 (TLA_TLA_02333): L-fucose mutarotase [K02431; EC 5.1.3.29]
- nagB (TLA_TLA_01054): Glucosamine-6-phosphate deaminase [K02564; EC 3.5.99.6]
- pbpB (TLA_TLA_02602): Penicillin-binding protein PbpB [K03587; EC 3.4.16.4]
- ndh (TLA_TLA_01245): NADH dehydrogenase [K03885; EC 1.6.5.9]
- qcrC (TLA_TLA_02554): Cytochrome bc1 complex cytochrome c subunit [K03889; EC 7.1.1.8]
- qcrA (TLA_TLA_02553): Cytochrome bc1 complex Rieske iron-sulfur subunit [K03890; EC 7.1.1.8]
- qcrB (TLA_TLA_02552): Cytochrome bc1 complex cytochrome b subunit [K03891; EC 7.1.1.8]
- pbpA (TLA_TLA_01875): Penicillin-binding protein A [K05364]
- dacC (TLA_TLA_02175): D-alanyl-D-alanine carboxypeptidase DacC [K07259; EC 3.4.16.4, 3.4.21.-]
- yihS_1 (TLA_TLA_01118): Sulfoquinovose isomerase [K18479; EC 5.3.1.31]
- yihS_2 (TLA_TLA_02167): Sulfoquinovose isomerase [K18479; EC 5.3.1.31]
- desA3 (TLA_TLA_01200): NADPH-dependent stearoyl-CoA 9-desaturase [K22769; EC 1.14.19.-]
- TLA_TLA_01201: NADPH oxidoreductase [K22770]
- ctaF (TLA_TLA_02548): Cytochrome c oxidase polypeptide 4 [K27109; EC 7.1.1.9]

[Modules complete in this genome]
- Valine/isoleucine biosynthesis, pyruvate => valine / 2-oxobutanoate => isoleucine (M00019)
- Serine biosynthesis, glycerate-3P => serine (M00020)
- Cysteine biosynthesis, serine => cysteine (M00021)
- Phenylalanine biosynthesis, chorismate => phenylpyruvate => phenylalanine (M00024)
- Tyrosine biosynthesis, chorismate => HPP => tyrosine (M00025)
- Riboflavin biosynthesis, plants and bacteria, GTP => riboflavin/FMN/FAD (M00125)
- Histidine biosynthesis, PRPP => histidine (M00026)
- Ornithine biosynthesis, glutamate => ornithine (M00028)
- De novo purine biosynthesis, PRPP + glutamine => IMP (M00048)
- Adenine ribonucleotide biosynthesis, IMP => ADP,ATP (M00049)
- Guanine ribonucleotide biosynthesis, IMP => GDP,GTP (M00050)
- Pyrimidine ribonucleotide biosynthesis, UMP => UDP/UTP,CDP/CTP (M00052)
- beta-Oxidation, acyl-CoA synthesis (M00086)
- NADH:quinone oxidoreductase, prokaryotes (M00144)
- Citrate cycle, first carbon oxidation, oxaloacetate => 2-oxoglutarate (M00010)
- Citrate cycle, second carbon oxidation, 2-oxoglutarate => oxaloacetate (M00011)
- Glyoxylate cycle (M00012)
- Glycolysis, core module involving three-carbon compounds (M00002)
- Gluconeogenesis, oxaloacetate => fructose-6P (M00003)
- Pentose phosphate pathway (Pentose phosphate cycle) (M00004)
- PRPP biosynthesis, ribose-5P => PRPP (M00005)
- Pentose phosphate pathway, oxidative phase, glucose-6P => ribulose-5P (M00006)
- Glycolysis (Embden-Meyerhof pathway), glucose => pyruvate (M00001)
- NAD biosynthesis, aspartate => quinolinate => NAD (M00115)
- Pentose phosphate pathway, non-oxidative phase, fructose-6P => ribose-5P (M00007)
- Citrate cycle (TCA cycle, Krebs cycle) (M00009)
- Proline biosynthesis, glutamate => proline (M00015)
- Lysine biosynthesis, succinyl-DAP pathway, aspartate => lysine (M00016)
- Methionine biosynthesis, aspartate => homoserine => methionine (M00017)
- Threonine biosynthesis, aspartate => homoserine => threonine (M00018)
- Coenzyme A biosynthesis, pantothenate => CoA (M00120)
- Lycopene biosynthesis, geranylgeranyl-PP => lycopene (M00097)
- Cytochrome bc1 complex respiratory unit (M00151)
- Cytochrome c oxidase, prokaryotes (M00155)
- UDP-Glc biosynthesis, Glc => UDP-Glc (M00549)
- Glycine cleavage system (M00621)
- Dissimilatory nitrate reduction, nitrate => ammonia (M00530)
- Isoleucine biosynthesis, threonine => 2-oxobutanoate => isoleucine (M00570)
- F-type ATPase, prokaryotes and chloroplasts (M00157)
- Phosphate acetyltransferase-acetate kinase pathway, acetyl-CoA => acetate (M00579)
- Leucine biosynthesis, 2-oxoisovalerate => 2-oxoisocaproate (M00432)
- CAM (Crassulacean acid metabolism), dark (M00168)
- Pyruvate oxidation, pyruvate => acetyl-CoA (M00307)
- Reductive pentose phosphate cycle (Calvin cycle) (M00165)
- Arginine biosynthesis, ornithine => arginine (M00844)
- Siroheme biosynthesis, glutamyl-tRNA => siroheme (M00846)
- Glycogen degradation, glycogen => glucose-6P (M00855)
- Glycogen biosynthesis, glucose-1P => glycogen/starch (M00854)
- Lipoic acid biosynthesis, plants and bacteria, octanoyl-ACP => dihydrolipoyl-E2/H (M00881)
- Proline degradation, proline => glutamate (M00970)
- Proline metabolism (M00972)
- Heme biosynthesis, bacteria, glutamyl-tRNA => coproporphyrin III => heme (M00926)
- UDP-GlcNAc biosynthesis, prokaryotes, Fru-6P => UDP-GlcNAc (M00909)
- Pyridoxal phosphate biosynthesis, R5P + glyceraldehyde-3P + glutamine => pyridoxal-P (M00916)
- Thiamine salvage pathway, HMP/HET => TMP (M00899)
- UDP-MurNAc biosynthesis, Fru-6P => UDP-MurNAc (M00995)
- Ornithine-ammonia cycle (M00978)
- UDP-ManNAcA biosynthesis, UDP-GlcNAc => UDP-ManNAcA (M01014)
- UDP-Galf biosynthesis, UDP-Glc => UDP-Galf (M01004)
- GDP-Man biosynthesis, Fru-6P => GDP-Man (M01000)

[Related pathways]
- Glycolysis / Gluconeogenesis; Citrate cycle (TCA cycle); Pentose phosphate pathway; Pentose and glucuronate interconversions; Fructose and mannose metabolism; Galactose metabolism; Ascorbate and aldarate metabolism; Fatty acid biosynthesis; Fatty acid degradation; Ubiquinone and other terpenoid-quinone biosynthesis; Oxidative phosphorylation; Arginine biosynthesis; Purine metabolism; Pyrimidine metabolism; Alanine, aspartate and glutamate metabolism; Glycine, serine and threonine metabolism; Monobactam biosynthesis; Cysteine and methionine metabolism; Valine, leucine and isoleucine degradation; Valine, leucine and isoleucine biosynthesis; Lysine biosynthesis; Lysine degradation; Penicillin and cephalosporin biosynthesis; Arginine and proline metabolism; Carbapenem biosynthesis; Histidine metabolism; Tyrosine metabolism; Phenylalanine metabolism; Benzoate degradation; Tryptophan metabolism; Phenylalanine, tyrosine and tryptophan biosynthesis; Novobiocin biosynthesis; beta-Alanine metabolism; Taurine and hypotaurine metabolism; Selenocompound metabolism; Cyanoamino acid metabolism; D-Amino acid metabolism; Glutathione metabolism; Starch and sucrose metabolism; Other glycan degradation; Other types of O-glycan biosynthesis; Mannose type O-glycan biosynthesis; Amino sugar and nucleotide sugar metabolism; Streptomycin biosynthesis; Polyketide sugar unit biosynthesis; O-Antigen nucleotide sugar biosynthesis; O-Antigen repeat unit biosynthesis; Exopolysaccharide biosynthesis; Peptidoglycan biosynthesis; Teichoic acid biosynthesis; Glycerolipid metabolism; Inositol phosphate metabolism; Glycerophospholipid metabolism; alpha-Linolenic acid metabolism; Sphingolipid metabolism; Pyruvate metabolism; Xylene degradation; Glyoxylate and dicarboxylate metabolism; Propanoate metabolism; Styrene degradation; Butanoate metabolism; C5-Branched dibasic acid metabolism; One carbon pool by folate; Methane metabolism; Carbon fixation by Calvin cycle; Other carbon fixation pathways; Thiamine metabolism; Riboflavin metabolism; Vitamin B6 metabolism; Nicotinate and nicotinamide metabolism; Pantothenate and CoA biosynthesis; Biotin metabolism; Lipoic acid metabolism; Folate biosynthesis; Porphyrin metabolism; Terpenoid backbone biosynthesis; Carotenoid biosynthesis; Nitrogen metabolism; Sulfur metabolism; Degradation of flavonoids; Biosynthesis of various plant secondary metabolites; Biosynthesis of unsaturated fatty acids
